A KEGG organism pathway
Organism: Vibrio parahaemolyticus RIMD 2210633 (Prokaryotes > Bacteria > other Gammaproteobacteria > Vibrio)
Derived from the reference map by orthology, which does not show that the pathway is active here.

[Reactions]
Phenylpyruvate <=> L-Phenylalanine. L-Phenylalanine + 2-Oxoglutarate <=> Phenylpyruvate + L-Glutamate (R00694, EC 2.6.1.1, 2.6.1.57, 2.6.1.9). Catalysed by aspartate aminotransferase: VPA0936; histidinol-phosphate aminotransferase: VP1139; aromatic-amino-acid transaminase: VP1900.
D-Phenylalanine => Phenylpyruvate. D-Phenylalanine + H2O + Quinone <=> Phenylpyruvate + Ammonia + Hydroquinone (R01374, EC 1.4.5.1). Catalysed by D-amino-acid dehydrogenase: VP0623.
Phenylpyruvate => 2-Hydroxyphenylacetate. Phenylpyruvate + Oxygen <=> 2-Hydroxyphenylacetate + CO2 (R01372, EC 1.13.11.27). Catalysed by 4-hydroxyphenylpyruvate dioxygenase: VP1349.
L-Phenylalanine => N-Acetyl-L-phenylalanine. Acetyl-CoA + L-Phenylalanine <=> CoA + N-Acetyl-L-phenylalanine (R00693, EC 2.3.1.53). Catalysed by L-phenylalanine/L-methionine N-acetyltransferase: VPA1487.
L-Phenylalanine => 2-Phenylacetamide. L-Phenylalanine + Oxygen <=> 2-Phenylacetamide + CO2 (R00698, EC 1.11.1.21). Catalysed by catalase-peroxidase: VPA0453, VPA0768.
L-Phenylalanine => L-Tyrosine. Tetrahydrobiopterin + L-Phenylalanine + Oxygen <=> Dihydrobiopterin + L-Tyrosine + H2O (R01795, EC 1.14.16.1). Catalysed by phenylalanine-4-hydroxylase: VPA0576.

Name of this pathway: Phenylalanine metabolism - Vibrio parahaemolyticus RIMD 2210633
KEGG pathway vpa00360
Class: Metabolism > Amino acid metabolism
